# C5-Branched dibasic acid metabolism - Brucella melitensis ATCC 23457
KEGG pathway bmi00660
Organism: Brucella melitensis ATCC 23457 (Prokaryotes > Bacteria > Alphaproteobacteria > Brucella)
The steps and any description are KEGG's general ones. This genome's genes are matched to them by orthology.
Class: Metabolism > Carbohydrate metabolism

Isoleucine biosynthesis, pyruvate => 2-oxobutanoate (module M00535, partly present)
1. Pyruvate => (R)-2-Methylmalate. Reaction R07399. No gene is listed for this step.
2. (R)-2-Methylmalate <=> 2-Methylmaleate. (R)-2-Methylmalate <=> 2-Methylmaleate + H2O (R03896, EC 4.2.1.35). Catalysed by 3-isopropylmalate/(R)-2-methylmalate dehydratase large subunit: leuC (BMEA_A1961); 3-isopropylmalate/(R)-2-methylmalate dehydratase small subunit: leuD (BMEA_B0862).
3. 2-Methylmaleate <=> D-erythro-3-Methylmalate. 2-Methylmaleate + H2O <=> D-erythro-3-Methylmalate (R03898, EC 4.2.1.35). Catalysed by 3-isopropylmalate/(R)-2-methylmalate dehydratase large subunit: leuC; 3-isopropylmalate/(R)-2-methylmalate dehydratase small subunit: leuD.
4. D-erythro-3-Methylmalate <=> 2-Oxobutanoate. 2-Oxobutanoate + CO2 + NADH + H+ <=> D-erythro-3-Methylmalate + NAD+ (R00994, EC 1.1.1.85). Catalysed by 3-isopropylmalate dehydrogenase: leuB (BMEA_B0869).

Further reactions
Pyruvate => (S)-2-Acetolactate. (S)-2-Acetolactate + CO2 <=> 2 Pyruvate (R00226, EC 2.2.1.6). Catalysed by acetolactate synthase I/II/III large subunit: ilvB (BMEA_A1436), BMEA_B0930; acetolactate synthase I/III small subunit: ilvN (BMEA_A1435).
Itaconate <=> Itaconyl-CoA. ATP + Itaconate + CoA <=> ADP + Orthophosphate + Itaconyl-CoA (R02404, EC 6.2.1.5). Catalysed by succinyl-CoA synthetase alpha subunit: BMEA_A1982; succinyl-CoA synthetase beta subunit: BMEA_A1983.
Itaconyl-CoA <=> Itaconate. Succinyl-CoA + Itaconate <=> Succinate + Itaconyl-CoA (R02407, EC 2.8.3.-). Catalysed by itaconate CoA-transferase: BMEA_B0167.
(S)-2-Methylmalate <=> (3S)-Citramalyl-CoA. Succinyl-CoA + (S)-2-Methylmalate <=> Succinate + (3S)-Citramalyl-CoA (R03154, EC 2.8.3.22). Catalysed by itaconate CoA-transferase: BMEA_B0167.
